iBsu1147_modify (tibbdc/ecBSU1): Folate Metabolism
Organism: Bacillus subtilis subsp. subtilis str. 168
6 reactions and 7 genes.
The model file names no subsystems; reactions are grouped by the subsystem or pathway that their identifiers have in BiGG, VMH, KEGG or MetaCyc, so a group may be only a fragment of its pathway.

- ATP + L-Glutamate + Tetrahydrofolate → ADP + H+ + Orthophosphate + Tetrahydrofolyl-[Glu](2) in the cytosol. Dihydrofolate synthase (EC 6.3.2.12)|Folylpolyglutamate synthase (EC 6.3.2.17), encoded by folC [BSU28080].
- ATP + Formate + Tetrahydrofolate → 10-Formyltetrahydrofolate + ADP + Orthophosphate in the cytosol. Methenyltetrahydrofolate cyclohydrolase (EC 3.5.4.9)|Methylenetetrahydrofolate dehydrogenase (NADP+) (EC 1.5.1.5), encoded by folD [BSU24310].
- 10-Formyltetrahydrofolate + H2O → Formate + H+ + Tetrahydrofolate in the cytosol. Formyltetrahydrofolate deformylase (EC 3.5.1.10), encoded by purU [BSU13110].
- Glycine + NAD+ + Tetrahydrofolate → CO2 + 5,10-Methylenetetrahydrofolate + NADH + NH3 in the cytosol. Glycine dehydrogenase [decarboxylating] (glycine cleavage system P2 protein) (EC 1.4.4.2);Glycine dehydrogenase [decarboxylating] (glycine cleavage system P1 protein) (EC 1.4.4.2)(BSU24560);Aminomethyltransferase (glycine cleavage system T protein) (EC 2.1.2.10)(BSU24570);Glycine cleavage system H protein(BSU32800), encoded by gcvPB [BSU24550] and gcvPA [BSU24560] and gcvT [BSU24570] and gcvH [BSU32800].
- 5,10-Methylenetetrahydrofolate + NADP+ ⇌ 5,10-Methenyltetrahydrofolate + NADPH in the cytosol. Methenyltetrahydrofolate cyclohydrolase (EC 3.5.4.9)|Methylenetetrahydrofolate dehydrogenase (NADP+) (EC 1.5.1.5), encoded by folD [BSU24310].
- H2O + 5,10-Methenyltetrahydrofolate ⇌ 10-Formyltetrahydrofolate + H+ in the cytosol. Methenyltetrahydrofolate cyclohydrolase (EC 3.5.4.9)|Methylenetetrahydrofolate dehydrogenase (NADP+) (EC 1.5.1.5), encoded by folD [BSU24310].

Genes: folC, folD, purU, gcvPB, gcvPA, gcvT, gcvH